retinol biosynthesis in Caenorhabditis elegans
Subsystem of mergedModel (LewisLabUCSD/celegans_reconciliation), a genome-scale metabolic model of Caenorhabditis elegans. It holds 10 reactions and 7 genes.

1. RXN 12547 c (R_RXN_12547_c)
   CoA + all-trans-retinyl palmitate → Palmitoyl-CoA (n-C16:0CoA) + all-trans-retinol  (cytosol)
   Genes: mboa-2
   Note: Synonyms: none
proteins: H19N07.4
citations:

2. RXN 12549 c (R_RXN_12549_c)
   all-trans-retinol + plasmretinol-binding protein ⇌ all-trans-retinol-(plasma-retinol-binding-protein)  (cytosol)
   Note: Synonyms: none
citations:

3. NADP-retinol dehydrogenase (R_RXN_10841_c)
   NADP+ + all-trans-retinol ⇌ H+ + NADPH + Retinal  (cytosol)
   Genes: (dhs-3) or (dhs-19)
   Note: Synonyms: ,all,-,trans, retinal reductase, ,all,-,trans,-retinol dehydrogenase, NADP(H)-dependent retinol dehydrogenase/reductase,                              RDH11, RDH12, RDH13, RDH14, retinol dehydrogenase 12, retinol dehydrogenase 14, retinol dehydrogenase [NADP       +     ],                          RalR1, PSDR1
proteins: T02E1.5, T11F9.11
citations:

4. RXN 12548 c (R_RXN_12548_c)
   all-trans-retinol + cellular-retinol-binding protein → all-trans retinol-[cellular-retinol-binding-protein]  (cytosol)
   Note: Synonyms: none
citations:

5. phosphatidylcholine—retinol O-acyltransferase (R_2_3_1_135_RXN_c)
   all-trans retinol-[cellular-retinol-binding-protein] + Phosphatidylcholine → cellular-retinol-binding protein + all-trans-retinyl ester + 1-lysophosphatidylcholine  (cytosol)
   Note: Synonyms: lecithinmdashretinol acyltransferase, phosphatidylcholine:retinol-(cellular-retinol-binding-protein) ,O,-acyltransferase,                          lecithin:retinol acyltransferase, lecithin-retinol acyltransferase, retinyl ester synthase, LRAT, lecithin retinol acyl transferase
citations:

6. all-trans retinyl-ester hydrolase (R_RXN_12575_c)
   H2O + all-trans-retinyl ester → all-trans-retinol + long-chain fatty acid  (cytosol)
   Note: Synonyms: none
citations:

7. β-carotene 15,15′-monooxygenase (R_BETA_CAROTENE_1515_DIOXYGENASE_RXN_n)
   beta-Carotene + O2 → 2 Retinal  (nucleus)
   Genes: (bcmo-2) or (bcmo-1)
   Note: Synonyms: beta-carotene 15,15prime-dioxygenase, carotene dioxygenase, carotene 15,15prime-dioxygenase
proteins: F53C3.12, Y46G5A.24
citations:

8. β-carotene 15,15′-monooxygenase (R_BETA_CAROTENE_1515_DIOXYGENASE_RXN_c)
   beta-Carotene + O2 → 2 Retinal  (cytosol)
   Genes: (bcmo-2) or (bcmo-1)
   Note: Synonyms: beta-carotene 15,15prime-dioxygenase, carotene dioxygenase, carotene 15,15prime-dioxygenase
proteins: F53C3.12, Y46G5A.24
citations:

9. RXN 12579 c (R_RXN_12579_c)
   H2O + dietary all-trans-retinyl ester → all-trans-retinol + long-chain fatty acid  (cytosol)
   Genes: (B0524.2) or (D1054.1)
   Note: Synonyms: none
proteins: B0524.2, D1054.1
citations:

10. RXN 12579 n (R_RXN_12579_n)
   H2O + dietary all-trans-retinyl ester → all-trans-retinol + long-chain fatty acid  (nucleus)
   Genes: B0524.2
   Note: Synonyms: none
proteins: B0524.2
citations:

Genes: mboa-2, dhs-3, dhs-19, bcmo-2, bcmo-1, B0524.2, D1054.1